salmonella (danielhyduke/cobrapy): genome-scale metabolic model of Salmonella enterica subsp. enterica serovar Typhimurium str. LT2
File salmonella.xml in the GitHub repository danielhyduke/cobrapy.

The model has 2546 reactions, 2147 metabolites and 1268 genes. Metabolites by compartment: cytoplasm 981, extracellular 682, periplasm 484.

Subsystems (reactions, genes):
- Exchange: 334, 0
- Transport Inner Membrane: 299, 196
- Transport Outer Membrane Porin: 267, 4
- Glycerophospholipid Metabolism: 226, 23
- Cofactor and Prosthetic Group Biosynthesis: 177, 153
- Reactions with no subsystem: 151, 85
- Cell Envelope Biosynthesis: 137, 59
- Alternate Carbon Metabolism: 136, 121
- Nucleotide Salvage Pathway: 124, 58
- Inorganic Ion Transport and Metabolism: 91, 71
- Lipopolysaccharide Biosynthesis Recycling: 84, 47
- Oxidative Phosphorylation: 54, 106
- Arginine and Proline Metabolism: 44, 39
- Membrane Lipid Metabolism: 41, 14
- Transport Outer Membrane: 40, 17
- Murein Recycling: 38, 28
- Purine and Pyrimidine Biosynthesis: 25, 23
- GlycolysisGluconeogenesis: 22, 31
- Tyrosine Tryptophan and Phenylalanine Metabolism: 21, 25
- tRNA Charging: 20, 21
- Unassigned: 19, 28
- Threonine and Lysine Metabolism: 18, 19
- Valine Leucine and Isoleucine Metabolism: 15, 18
- Murein Biosynthesis: 15, 9
- Glycine and Serine Metabolism: 13, 15
- Cysteine Metabolism: 12, 22
- Methionine Metabolism: 12, 15
- Histidine Metabolism: 12, 11
- Citric Acid Cycle: 11, 26
- Pyruvate Metabolism: 10, 34
- Alanine and Aspartate Metabolism: 10, 12
- Pentose Phosphate Pathway: 10, 16
- Nitrogen Metabolism: 9, 15
- 4 hydroxyphenylacetate catabolism: 9, 8
- Methylglyoxal Metabolism: 8, 8
- Anaplerotic Reactions: 8, 9
- Folate Metabolism: 6, 7
- Glyoxylate Metabolism: 4, 7
- 1 2 Propanediol Catabolism: 4, 7
- Glutamate Metabolism: 3, 3
- Glutamate metabolism: 2, 3
- tRNA charging: 2, 2
- aminophosphonate metabolism: 2, 2
- Exchange and demand reactions: 1, 0

Biomass reaction E coli biomass objective function iAF1260   core  with 5981 GAM estimate: 0.02702 dCTP [cytoplasm] + 0.000223 S-Adenosyl-L-methionine [cytoplasm] + 0.09158 L-Cysteine [cytoplasm] + 0.000223 Pyridoxal-5-phosphate [cytoplasm] + 0.000223 Siroheme [cytoplasm] + 0.4232 L-Valine [cytoplasm] + 0.2958 L-Arginine [cytoplasm] + 0.007106 Fe2 [cytoplasm] + 0.000223 10-Formyltetrahydrofolate [cytoplasm] + 0.2151 GTP [cytoplasm] + 0.1441 UTP [cytoplasm] + 0.011843 Ammonium [cytoplasm] + 0.09474 L-Histidine [cytoplasm] + 0.1335 CTP [cytoplasm] + 0.02632 phosphatidylethanolamine-dihexadec-9enoyl-n-C161 [cytoplasm] + 0.04148 phosphatidylethanolamine-dihexadecanoyl-n-C160 [periplasm] + 0.003948 Sulfate [cytoplasm] + 0.2211 L-Proline [cytoplasm] + 0.1776 potassium [cytoplasm] + 0.02617 dTTP [cytoplasm] + 0.000223 Protoheme [cytoplasm] + 0.001831 Nicotinamide-adenine-dinucleotide [cytoplasm] + 0.000223 Flavin-adenine-dinucleotide-oxidized [cytoplasm] + 0.5137 L-Alanine [cytoplasm] + 0.000223 5-10-Methylenetetrahydrofolate [cytoplasm] + 0.000223 Thiamine-diphosphate [cytoplasm] + 0.003158 Molybdate-MoO4 [cytoplasm] + 0.004737 Chloride [cytoplasm] + 0.2411 L-Asparagine [cytoplasm] + 0.02617 dATP [cytoplasm] + 0.04889 phosphatidylethanolamine-dihexadec-9enoyl-n-C161 [periplasm] + 0.1379 L-Tyrosine [cytoplasm] + 0.2411 L-Aspartate [cytoplasm] + 0.01389 two-disacharide-linked-murein-units-pentapeptide-crosslinked-tetrapeptide-A2pm-D-ala--middle-of-chain [periplasm] + 0.2632 L-Glutamate [cytoplasm] + 0.2905 L-Isoleucine [cytoplasm] + 0.4505 L-Leucine [cytoplasm] + 0.000223 Riboflavin [cytoplasm] + 0.000223 5-6-7-8-Tetrahydrofolate [cytoplasm] + 0.01945 KDO-2-lipid-IV-A [extracellular] + 0.007106 Fe3 [cytoplasm] + 0.3432 L-Lysine [cytoplasm] + 0.003158 Zinc [cytoplasm] + 54.462 H2O [cytoplasm] + 5.5e-05 Undecaprenyl-diphosphate [cytoplasm] + 0.003158 Co2 [cytoplasm] + 0.2537 L-Threonine [cytoplasm] + 59.984 ATP [cytoplasm] + 0.000447 Nicotinamide-adenine-dinucleotide-phosphate [cytoplasm] + 0.1759 L-Phenylalanine [cytoplasm] + 0.000223 2-Octaprenyl-6-hydroxyphenol [cytoplasm] + 0.000576 Coenzyme-A [cytoplasm] + 0.003158 Cu2 [cytoplasm] + 0.02233 phosphatidylethanolamine-dihexadecanoyl-n-C160 [cytoplasm] + 0.003158 Mn2 [cytoplasm] + 0.004737 Calcium [cytoplasm] + 0.1537 L-Methionine [cytoplasm] + 0.6126 Glycine [cytoplasm] + 0.007895 magnesium [cytoplasm] + 0.2158 L-Serine [cytoplasm] + 0.2632 L-Glutamine [cytoplasm] + 0.02702 dGTP [cytoplasm] + 0.05684 L-Tryptophan [cytoplasm] => 59.806 Phosphate [cytoplasm] + 59.81 ADP [cytoplasm] + 0.7739 Diphosphate [cytoplasm] + 59.81 H [cytoplasm]

Biomass reaction biomass equation from http://www.biomedcentral.com/1752-0509/3/38: 0.028567 dCTP [cytoplasm] + 3e-06 Succinyl-CoA [cytoplasm] + 0.007 Spermidine [cytoplasm] + 0.001531 Membrane phosphatidylethanolamine mixture [periplasm] + 5e-05 Acetyl-CoA [cytoplasm] + 0.284577 L-Valine [cytoplasm] + 0.087887 L-Tryptophan [cytoplasm] + 0.130805 L-Arginine [cytoplasm] + 0.040246 L-Tyrosine [cytoplasm] + 0.000188 Membrane 1,2-diacylglycerol mixture [periplasm] + 0.186332 GTP [cytoplasm] + 0.154549 UTP [cytoplasm] + 0.067143 L-Histidine [cytoplasm] + 0.166895 CTP [cytoplasm] + 0.035 Putrescine [cytoplasm] + 0.017197 L-Cysteine [cytoplasm] + 0.027476 Glycogen [cytoplasm] + 0.256971 L-Proline [cytoplasm] + 0.748399 L-Alanine [cytoplasm] + 0.026137 dTTP [cytoplasm] + 0.00215 Nicotinamide-adenine-dinucleotide [cytoplasm] + 0.00042 Membrane phosphatidylglycerol mixture [periplasm] + 0.003 UDPglucose [cytoplasm] + 5e-05 Nicotinamide-adenine-dinucleotide--reduced [cytoplasm] + 0.05 5-Methyltetrahydrofolate [cytoplasm] + 0.272689 L-Asparagine [cytoplasm] + 0.349831 L-Threonine [cytoplasm] + 0.0004 Nicotinamide-adenine-dinucleotide-phosphate--reduced [cytoplasm] + 0.256058 L-Glutamate [cytoplasm] + 0.087361 L-Isoleucine [cytoplasm] + 0.206491 L-Leucine [cytoplasm] + 0.000937 Membrane LPS mixture [extracellular] + 6e-06 Coenzyme-A [cytoplasm] + 0.311404 L-Lysine [cytoplasm] + 53.3039 H2O [cytoplasm] + 59.9643 ATP [cytoplasm] + 0.374015 L-Aspartate [cytoplasm] + 1e-05 Flavin-adenine-dinucleotide-oxidized [cytoplasm] + 1.4e-05 Membrane cardiolipin mixture [periplasm] + 4e-06 Membrane phosphatidate mixture [periplasm] + 0.00013 Nicotinamide-adenine-dinucleotide-phosphate [cytoplasm] + 0.13874 L-Phenylalanine [cytoplasm] + 0.049404 Membrane murein mixture [periplasm] + 0.026137 dATP [cytoplasm] + 0.001 AMP [cytoplasm] + 4e-06 Membrane phosphatidylserine mixture [periplasm] + 0.104726 L-Methionine [cytoplasm] + 1.49896 Glycine [cytoplasm] + 0.317225 L-Serine [cytoplasm] + 0.200228 L-Glutamine [cytoplasm] + 0.028567 dGTP [cytoplasm] => 59.81 ADP [cytoplasm] + 59.81 Phosphate [cytoplasm] + 0.771532 Diphosphate [cytoplasm] + 58.2669 H [cytoplasm]